# Metabolic pathways - Gasterosteus aculeatus (three-spined stickleback) (part 7 of 14)
KEGG pathway gat01100
Organism: Gasterosteus aculeatus (three-spined stickleback) (Eukaryotes > Animals > Fishes > other Teleostei)
The steps and any description are KEGG's general ones. This genome's genes are matched to them by orthology.

## C21-Steroid hormone biosynthesis, progesterone => corticosterone/aldosterone (module M00108, partly present)
2. 11-Deoxycorticosterone <=> Corticosterone. 11-Deoxycorticosterone + 2 Reduced ferredoxin + Oxygen + 2 H+ <=> Corticosterone + 2 Oxidized ferredoxin + H2O (R03851, EC 1.14.15.4). Catalysed by steroid 11beta-monooxygenase: 120810783.
3. Corticosterone <=> 18-Hydroxycorticosterone. Reaction R03262. No gene is listed for this step.
4. 18-Hydroxycorticosterone <=> Aldosterone. Reaction R03263. No gene is listed for this step.

## Conjugated bile acid biosynthesis, cholate => taurocholate/glycocholate (module M00106, partly present)
1. Cholic acid <=> Choloyl-CoA. Reaction R02794. No gene is listed for this step.
2. Choloyl-CoA <=> Taurocholate. Choloyl-CoA + Taurine <=> CoA + Taurocholate (R03720, EC 2.3.1.65). Catalysed by bile acid-CoA:amino acid N-acyltransferase: 120835251.
3. From the product of step 1: Choloyl-CoA <=> Glycocholate. Choloyl-CoA + Glycine <=> CoA + Glycocholate (R03718, EC 2.3.1.65). Catalysed by bile acid-CoA:amino acid N-acyltransferase: 120835251.

## Phosphatidylethanolamine (PE) biosynthesis, PA => PS => PE (module M00093, partly present)
1. Phosphatidate <=> CDP-diacylglycerol. CTP + Phosphatidate <=> Diphosphate + CDP-diacylglycerol (R01799, EC 2.7.7.41). Catalysed by phosphatidate cytidylyltransferase: cds1 (120830679), cds2 (120830776).
2. CDP-diacylglycerol <=> Phosphatidylserine. Reaction R01800. No gene is listed for this step.
3. Phosphatidylserine <=> Phosphatidylethanolamine. Phosphatidylserine <=> Phosphatidylethanolamine + CO2 (R02055, EC 4.1.1.65). Catalysed by phosphatidylserine decarboxylase: pisd (120831742).

## UDP-GlcA biosynthesis, myo-inositol => GlcA => UDP-GlcA (module M00994, partly present)
1. myo-Inositol <=> D-Glucuronate. myo-Inositol + Oxygen <=> D-Glucuronate + H2O (R01184, EC 1.13.99.1). Catalysed by inositol oxygenase: miox (120809789).
2. D-Glucuronate <=> D-Glucuronate 1-phosphate. ATP + D-Glucuronate <=> ADP + D-Glucuronate 1-phosphate (R01476, EC 2.7.1.43). Catalysed by glucuronokinase: 120825240.
3. D-Glucuronate 1-phosphate <=> UDP-glucuronate. Reaction R01381. No gene is listed for this step.

## Further reactions
Obtusifoliol <=> 4alpha-Methyl-5alpha-ergosta-8,14,24(28)-trien-3beta-ol. Obtusifoliol + 3 [Reduced NADPH---hemoprotein reductase] + 3 Oxygen <=> 4alpha-Methyl-5alpha-ergosta-8,14,24(28)-trien-3beta-ol + Formate + 3 [Oxidized NADPH---hemoprotein reductase] + 4 H2O (R05731, EC 1.14.14.154). Catalysed by sterol 14alpha-demethylase: 120826698.
4alpha-Methyl-5alpha-ergosta-8,14,24(28)-trien-3beta-ol <=> 4alpha-Methylfecosterol. 4alpha-Methyl-5alpha-ergosta-8,14,24(28)-trien-3beta-ol + NADPH + H+ <=> 4alpha-Methylfecosterol + NADP+ (R07483, EC 1.3.1.70). Catalysed by Delta14-sterol reductase: tm7sf2.
4alpha-Methylfecosterol <=> 24-Methylenelophenol (R07484, EC 5.3.3.5). Catalysed by cholestenol Delta-isomerase: 120829772.
Delta7-Avenasterol <=> 5-Dehydroavenasterol. Delta7-Avenasterol + 2 Ferrocytochrome b5 + Oxygen + 2 H+ <=> 5-Dehydroavenasterol + 2 Ferricytochrome b5 + 2 H2O (R07486, EC 1.14.19.20). Catalysed by Delta7-sterol 5-desaturase: 120809680, 120822803.
5-Dehydroavenasterol <=> Isofucosterol (R07487, EC 1.3.1.21). Catalysed by 7-dehydrocholesterol reductase: dhcr7.
Isofucosterol <=> beta-Sitosterol. Isofucosterol + NADPH + H+ <=> beta-Sitosterol + NADP+ (R07488, EC 1.3.1.-). Catalysed by Delta24-sterol reductase: dhcr24.
Episterol <=> 5-Dehydroepisterol. Episterol + 2 Ferrocytochrome b5 + Oxygen + 2 H+ <=> 5-Dehydroepisterol + 2 Ferricytochrome b5 + 2 H2O (R07491, EC 1.14.19.20). Catalysed by Delta7-sterol 5-desaturase: 120809680, 120822803.
5-Dehydroepisterol <=> 24-Methylenecholesterol (R07492, EC 1.3.1.21). Catalysed by 7-dehydrocholesterol reductase: dhcr7.
24-Methylenecholesterol <=> Campesterol. 24-Methylenecholesterol + NADPH + H+ <=> Campesterol + NADP+ (R07493, EC 1.3.1.-). Catalysed by Delta24-sterol reductase: dhcr24.
(3S)-Citramalyl-CoA <=> Acetyl-CoA + Pyruvate (R00237, EC 4.1.3.25). Catalysed by (S)-citramalyl-CoA lyase: clybl (120833630).
OPC8-CoA <=> trans-2-Enoyl-OPC8-CoA. OPC8-CoA + FAD <=> trans-2-Enoyl-OPC8-CoA + FADH2 (R07888, EC 1.3.3.6). Catalysed by acyl-CoA oxidase: acox3, acox1.
3-Oxo-OPC8-CoA <=> OPC6-CoA. OPC6-CoA + Acetyl-CoA <=> CoA + 3-Oxo-OPC8-CoA (R07891, EC 2.3.1.16). Catalysed by acetyl-CoA acyltransferase 1: acaa1.
OPC6-CoA <=> trans-2-Enoyl-OPC6-CoA. OPC6-CoA + FAD <=> trans-2-Enoyl-OPC6-CoA + FADH2 (R07892, EC 1.3.3.6). Catalysed by acyl-CoA oxidase: acox3, acox1.
3-Oxo-OPC6-CoA <=> OPC4-CoA. OPC4-CoA + Acetyl-CoA <=> CoA + 3-Oxo-OPC6-CoA (R07895, EC 2.3.1.16). Catalysed by acetyl-CoA acyltransferase 1: acaa1.
OPC4-CoA <=> trans-2-Enoyl-OPC4-CoA. OPC4-CoA + FAD <=> trans-2-Enoyl-OPC4-CoA + FADH2 (R07896, EC 1.3.3.6). Catalysed by acyl-CoA oxidase: acox3, acox1.
3-Oxo-OPC4-CoA <=> (+)-7-Isojasmonic acid CoA. (+)-7-Isojasmonic acid CoA + Acetyl-CoA <=> CoA + 3-Oxo-OPC4-CoA (R07899, EC 2.3.1.16). Catalysed by acetyl-CoA acyltransferase 1: acaa1.
Pyruvate <=> Oxaloacetate. ATP + Pyruvate + HCO3- <=> ADP + Orthophosphate + Oxaloacetate (R00344, EC 6.4.1.1). Catalysed by pyruvate carboxylase: pcxb (120822418).
Citrate <=> Acetyl-CoA. ATP + Citrate + CoA <=> ADP + Orthophosphate + Acetyl-CoA + Oxaloacetate (R00352, EC 2.3.3.8). Catalysed by ATP citrate (pro-S)-lyase: aclyb (120819475), aclya (120828434).
(2S)-Ethylmalonyl-CoA <=> (2R)-Ethylmalonyl-CoA (R09979, EC 5.1.99.1). Catalysed by methylmalonyl-CoA/ethylmalonyl-CoA epimerase: mcee.
2-Oxoglutarate <=> L-Glutamate. L-Glutamate + NADP+ + H2O <=> 2-Oxoglutarate + Ammonia + NADPH + H+ (R00248, EC 1.4.1.3). Catalysed by glutamate dehydrogenase (NAD(P)+): glud1b (120818999), 120820466.
D-Erythrose 4-phosphate + Glycerone phosphate <=> Sedoheptulose 1,7-bisphosphate. Sedoheptulose 1,7-bisphosphate <=> Glycerone phosphate + D-Erythrose 4-phosphate (R01829, EC 4.1.2.13). Catalysed by fructose-bisphosphate aldolase, class I: aldob, aldoab, aldocb, aldoca, 120828253.
3-Methyl-2-oxobutanoic acid <=> L-Valine. L-Valine + 2-Oxoglutarate <=> 3-Methyl-2-oxobutanoic acid + L-Glutamate (R01214, EC 2.6.1.42). Catalysed by branched-chain amino acid aminotransferase: bcat1, bcat2.
(S)-3-Methyl-2-oxopentanoic acid <=> L-Isoleucine. L-Isoleucine + 2-Oxoglutarate <=> (S)-3-Methyl-2-oxopentanoic acid + L-Glutamate (R02199, EC 2.6.1.42). Catalysed by branched-chain amino acid aminotransferase: bcat1, bcat2.
D-Glycerate <=> 2-Phospho-D-glycerate. D-Glycerate + ATP <=> 2-Phospho-D-glycerate + ADP (R08572, EC 2.7.1.165). Catalysed by glycerate 2-kinase: glyctk (120835607).
L-Glutamate <=> L-Glutamyl-tRNA(Glu). tRNA(Glu) + L-Glutamate + ATP <=> L-Glutamyl-tRNA(Glu) + Diphosphate + AMP (R05578, EC 6.1.1.17). Catalysed by glutamyl-tRNA synthetase: ears2 (120825425); bifunctional glutamyl/prolyl-tRNA synthetase: 120833983.
Malonyl-[acp] methyl ester <=> 3-Ketoglutaryl-[acp] methyl ester. Malonyl-[acp] methyl ester + Malonyl-[acyl-carrier protein] <=> 3-Ketoglutaryl-[acp] methyl ester + CO2 + Acyl-carrier protein (R10115, EC 2.3.1.179). Catalysed by 3-oxoacyl-[acyl-carrier-protein] synthase II: oxsm.
Glutaryl-[acp] methyl ester <=> 3-Ketopimeloyl-[acp] methyl ester. Glutaryl-[acp] methyl ester + Malonyl-[acyl-carrier protein] <=> 3-Ketopimeloyl-[acp] methyl ester + CO2 + Acyl-carrier protein (R10119, EC 2.3.1.179). Catalysed by 3-oxoacyl-[acyl-carrier-protein] synthase II: oxsm.
alpha-D-Sedoheptulopyranose 7-phosphate <=> 2-epi-5-epi-Valiolone. alpha-D-Sedoheptulopyranose 7-phosphate <=> 2-epi-5-epi-Valiolone + Orthophosphate (R10937, EC 4.2.3.152). Catalysed by 2-epi-5-epi-valiolone synthase: eevs (120835676).
Dodecanoyl-[acyl-carrier protein] <=> Dodecanoic acid. Dodecanoyl-[acyl-carrier protein] + H2O <=> Acyl-carrier protein + Dodecanoic acid (R04014, EC 3.1.2.21). Catalysed by medium-chain acyl-[acyl-carrier-protein] hydrolase: olah (120826636).
Uridine <=> alpha-D-Ribose 1-phosphate. Uridine + Orthophosphate <=> Uracil + alpha-D-Ribose 1-phosphate (R01876, EC 2.4.2.3). Catalysed by uridine phosphorylase: upp1 (120810653), upp2 (120833553).
Riboflavin <=> FMN. ATP + Riboflavin <=> ADP + FMN (R00549, EC 2.7.1.26). Catalysed by riboflavin kinase: rfk (120830493).
FMN <=> FAD. ATP + FMN <=> Diphosphate + FAD (R00161, EC 2.7.7.2). Catalysed by FAD synthetase: flad1 (120810663).
5-Methoxy-2-methyl-3-(all-trans-polyprenyl)benzene-1,4-diol <=> 3-Demethylubiquinol. 5-Methoxy-2-methyl-3-(all-trans-polyprenyl)benzene-1,4-diol + Reduced acceptor + Oxygen <=> 3-Demethylubiquinol + Acceptor + H2O (R12067, EC 1.14.99.60). Catalysed by 3-demethoxyubiquinol 3-hydroxylase: coq7.
L-Cystathionine <=> L-Homocysteine. L-Cystathionine + H2O <=> L-Homocysteine + Ammonia + Pyruvate (R01286, EC 4.4.1.13). Catalysed by kynurenine---oxoglutarate transaminase / cysteine-S-conjugate beta-lyase / glutamine---phenylpyruvate transaminase: 120823744, kyat1 (120831551).
L-Homocysteine <=> L-Methionine. 5-Methyltetrahydrofolate + L-Homocysteine <=> Tetrahydrofolate + L-Methionine (R00946, EC 2.1.1.13). Catalysed by 5-methyltetrahydrofolate--homocysteine methyltransferase: mtr (120819740).
Cob(II)yrinate a,c diamide <=> Adenosyl cobyrinate a,c diamide. 2 ATP + 2 Cob(II)yrinate a,c diamide + [Reduced NADPH---hemoprotein reductase] <=> 2 Triphosphate + 2 Adenosyl cobyrinate a,c diamide + [Oxidized NADPH---hemoprotein reductase] (R12184, EC 2.5.1.17). Catalysed by cob(I)alamin adenosyltransferase: mmab (120830904).
5-Carboxy-2-pentenoyl-CoA <=> (3S)-3-Hydroxyadipyl-CoA. 5-Carboxy-2-pentenoyl-CoA + H2O <=> (3S)-3-Hydroxyadipyl-CoA (R06942, EC 4.2.1.17). Catalysed by enoyl-CoA hydratase: echs1; enoyl-CoA hydratase / 3-hydroxyacyl-CoA dehydrogenase / 3,2-trans-enoyl-CoA isomerase: ehhadh; enoyl-CoA hydratase / long-chain 3-hydroxyacyl-CoA dehydrogenase: hadhab.
(3S)-3-Hydroxyadipyl-CoA <=> 3-Oxoadipyl-CoA. (3S)-3-Hydroxyadipyl-CoA + NAD+ <=> 3-Oxoadipyl-CoA + NADH + H+ (R06941, EC 1.1.1.35). Catalysed by 3-hydroxyacyl-CoA dehydrogenase: hadh; enoyl-CoA hydratase / 3-hydroxyacyl-CoA dehydrogenase / 3,2-trans-enoyl-CoA isomerase: ehhadh.
D-Fructose 6-phosphate <=> D-Mannose 6-phosphate. D-Mannose 6-phosphate <=> D-Fructose 6-phosphate (R00772, EC 5.3.1.8). Catalysed by mannose-6-phosphate isomerase: mpi (120809566).
L-Galactose <=> L-Galactono-1,4-lactone. L-Galactose + NAD+ <=> L-Galactono-1,4-lactone + NADH + H+ (R07675, EC 1.1.1.122). Catalysed by D-threo-aldose 1-dehydrogenase: hsd17b14 (120827443).
Oxaloacetate <=> L-Aspartate. L-Aspartate + 2-Oxoglutarate <=> Oxaloacetate + L-Glutamate (R00355, EC 2.6.1.1). Catalysed by aspartate aminotransferase, cytoplasmic: 120813083, got1, got1l1; aspartate aminotransferase, mitochondrial: 120833472.
Pyruvate <=> L-Alanine. L-Alanine + 2-Oxoglutarate <=> Pyruvate + L-Glutamate (R00258, EC 2.6.1.2). Catalysed by alanine transaminase: gpt2 (120810948), si:ch211-217a12.1 (120811493), gpt (120815672), 120815864, 120824075.
L-Glutamate <=> N-Acetyl-L-glutamate. Acetyl-CoA + L-Glutamate <=> CoA + N-Acetyl-L-glutamate (R00259, EC 2.3.1.1). Catalysed by N-acetylglutamate synthase: nags (120828329).
7,8-Dihydroneopterin 3'-triphosphate <=> 6-Carboxy-5,6,7,8-tetrahydropterin. 7,8-Dihydroneopterin 3'-triphosphate + H2O <=> 6-Carboxy-5,6,7,8-tetrahydropterin + Acetaldehyde + Triphosphate (R09959, EC 4.1.2.50). Catalysed by 6-pyruvoyltetrahydropterin/6-carboxytetrahydropterin synthase: pts.
Acetate <=> Acetyl-CoA. ATP + Acetate + CoA <=> AMP + Diphosphate + Acetyl-CoA (R00235, EC 6.2.1.1). Catalysed by acetyl-CoA synthetase: acss1 (120808492), acss2l (120815661), 120820847, acss2 (120828824).
L-Gulonate <=> L-Gulono-1,4-lactone. L-Gulono-1,4-lactone + H2O <=> L-Gulonate (R02933, EC 3.1.1.17). Catalysed by gluconolactonase: rgn (120829264).
2-Oxo-3-hydroxy-4-phosphobutanoate <=> O-Phospho-4-hydroxy-L-threonine. O-Phospho-4-hydroxy-L-threonine + 2-Oxoglutarate <=> 2-Oxo-3-hydroxy-4-phosphobutanoate + L-Glutamate (R05085, EC 2.6.1.52). Catalysed by phosphoserine aminotransferase: psat1.
Pyridoxine phosphate <=> Pyridoxal phosphate. Pyridoxine phosphate + Oxygen <=> Hydrogen peroxide + Pyridoxal phosphate (R00278, EC 1.4.3.5). Catalysed by pyridoxamine 5'-phosphate oxidase: pnpo (120819676).
Thiamin monophosphate <=> Thiamine. Thiamin monophosphate + H2O <=> Thiamine + Orthophosphate (R02135, EC 3.1.3.1, 3.1.3.2). Catalysed by alkaline phosphatase: alp3, alpi.2, alpi.1, alpl; low molecular weight phosphotyrosine protein phosphatase: acp1 (120807905).
Thiamine <=> Thiamin diphosphate. ATP + Thiamine <=> AMP + Thiamin diphosphate (R00619, EC 2.7.6.2). Catalysed by thiamine pyrophosphokinase: tpk1 (120811543).
L-Tryptophan <=> Tryptamine. L-Tryptophan <=> Tryptamine + CO2 (R00685, EC 4.1.1.105, 4.1.1.28). Catalysed by aromatic-L-amino-acid/L-tryptophan decarboxylase: ddc.
2-trans,6-trans-Farnesal <=> Farnesoic acid. 2-trans,6-trans-Farnesal + NAD+ + H2O <=> Farnesoic acid + NADH + H+ (R08146, EC 1.2.1.3). Catalysed by aldehyde dehydrogenase (NAD+): 120810182, aldh3a2b, 120825857, 120826102, aldh16a1.
L-Threonine <=> 2-Oxobutanoate. L-Threonine <=> 2-Oxobutanoate + Ammonia (R00996, EC 4.3.1.19). Catalysed by threonine dehydratase: 120821051; L-serine/L-threonine ammonia-lyase: 120830334, sdsl.
L-Cystathionine <=> L-Cysteine. L-Cystathionine + H2O <=> L-Cysteine + Ammonia + 2-Oxobutanoate (R01001, EC 4.4.1.1). Catalysed by cystathionine gamma-lyase: 120824201.
L-Tyrosine <=> Tyramine. L-Tyrosine <=> Tyramine + CO2 (R00736, EC 4.1.1.28). Catalysed by aromatic-L-amino-acid/L-tryptophan decarboxylase: ddc.
Ammonia <=> L-Glutamine. ATP + L-Glutamate + Ammonia <=> ADP + Orthophosphate + L-Glutamine (R00253, EC 6.3.1.2). Catalysed by glutamine synthetase: glula (120815771), glulb (120823520), 120832202.
(2R)-3-Sulfolactate <=> 3-Sulfopyruvate. (2R)-3-Sulfolactate + NAD+ <=> 3-Sulfopyruvate + NADH + H+ (R07136, EC 1.1.1.37). Catalysed by malate dehydrogenase: 120815452, 120825091; malate dehydrogenase: mdh2.
N-Acetylornithine <=> L-Ornithine. N-Acetylornithine + H2O <=> Acetate + L-Ornithine (R00669, EC 3.5.1.14). Catalysed by aminoacylase: 120835815.
L-Aspartate <=> beta-Alanine. L-Aspartate <=> beta-Alanine + CO2 (R00489, EC 4.1.1.11, 4.1.1.15). Catalysed by glutamate decarboxylase: gad2, 120815608, 120816140, 120833981; sulfinoalanine decarboxylase / aspartate 1-decarboxylase: csad (120829444), 120829724.
Acetoacetate <=> (R)-3-Hydroxybutanoate. (R)-3-Hydroxybutanoate + NAD+ <=> Acetoacetate + NADH + H+ (R01361, EC 1.1.1.30). Catalysed by 3-hydroxybutyrate dehydrogenase: bdh1 (120811325).
Spermine <=> 3-Aminopropanal. Spermine + Oxygen + H2O <=> Spermidine + 3-Aminopropanal + Hydrogen peroxide (R09076, EC 1.5.3.16). Catalysed by spermine oxidase: smox (120825036).
3-Aminopropanal <=> beta-Alanine. 3-Aminopropanal + NAD+ + H2O <=> beta-Alanine + NADH + H+ (R00904, EC 1.2.1.3, 1.2.1.5). Catalysed by aldehyde dehydrogenase (NAD+): 120810182, aldh3a2b, 120825857, 120826102, aldh16a1; aldehyde dehydrogenase (NAD(P)+): aldh3b1 (120828386), aldh3b2 (120830902); aldehyde dehydrogenase family 9 member A1: aldh9a1b, 120823514, 120823517; aldehyde dehydrogenase family 7 member A1: aldh7a1.
dTDP-glucose <=> dTDP-4-oxo-6-deoxy-D-glucose. dTDP-glucose <=> dTDP-4-oxo-6-deoxy-D-glucose + H2O (R06513, EC 4.2.1.46). Catalysed by dTDP-glucose 4,6-dehydratase: 120828168.
N-Acetyl-alpha-D-galactosamine 1-phosphate <=> UDP-N-acetyl-D-galactosamine. UTP + N-Acetyl-alpha-D-galactosamine 1-phosphate <=> Diphosphate + UDP-N-acetyl-D-galactosamine (R10183, EC 2.7.7.83). Catalysed by UDP-N-acetylglucosamine/UDP-N-acetylgalactosamine diphosphorylase: uap1, uap1l1.
Glycerone <=> Glycerone phosphate. ATP + Glycerone <=> ADP + Glycerone phosphate (R01011, EC 2.7.1.29). Catalysed by triose/dihydroxyacetone kinase / FAD-AMP lyase (cyclizing): tkfc (120823096).
(S)-Malate <=> Pyruvate + CO2. (S)-Malate + NADP+ <=> Pyruvate + CO2 + NADPH + H+ (R00216, EC 1.1.1.40). Catalysed by malate dehydrogenase (oxaloacetate-decarboxylating)(NADP+): me1 (120810985), me3 (120834362).
Sulfate <=> Adenylyl sulfate. ATP + Sulfate <=> Diphosphate + Adenylyl sulfate (R00529, EC 2.7.7.4). Catalysed by 3'-phosphoadenosine 5'-phosphosulfate synthase: 120820468, papss1 (120825741).
Adenylyl sulfate <=> 3'-Phosphoadenylyl sulfate. ATP + Adenylyl sulfate <=> ADP + 3'-Phosphoadenylyl sulfate (R00509, EC 2.7.1.25). Catalysed by 3'-phosphoadenosine 5'-phosphosulfate synthase: 120820468, papss1.
2,5-Dioxopentanoate <=> 2-Oxoglutarate. 2,5-Dioxopentanoate + NADP+ + H2O <=> 2-Oxoglutarate + NADPH + H+ (R00264, EC 1.2.1.3). Catalysed by aldehyde dehydrogenase (NAD+): 120810182, aldh3a2b, 120825857, 120826102, aldh16a1.
Phenylpyruvate <=> L-Phenylalanine. L-Phenylalanine + 2-Oxoglutarate <=> Phenylpyruvate + L-Glutamate (R00694, EC 2.6.1.1, 2.6.1.5). Catalysed by tyrosine aminotransferase: tat; aspartate aminotransferase, cytoplasmic: 120813083, got1, got1l1; aspartate aminotransferase, mitochondrial: 120833472.
L-Glutamate 5-semialdehyde <=> L-Glutamate. L-Glutamate 5-semialdehyde + NADP+ + H2O <=> L-Glutamate + NADPH + H+ (R13148, EC 1.2.1.88). Catalysed by 1-pyrroline-5-carboxylate dehydrogenase: 120835387, 120835862.
D-Mannose 6-phosphate <=> 3-Deoxy-D-glycero-D-galacto-non-2-ulopyranosonate 9-phosphate. Phosphoenolpyruvate + D-Mannose 6-phosphate + H2O <=> 3-Deoxy-D-glycero-D-galacto-non-2-ulopyranosonate 9-phosphate + Orthophosphate (R11439, EC 2.5.1.132). Catalysed by sialic acid synthase: 120825501, 120825503.
3-Deoxy-D-glycero-D-galacto-non-2-ulopyranosonate <=> CMP-3-deoxy-D-glycero-D-galacto-non-2-ulopyranosonate. CTP + 3-Deoxy-D-glycero-D-galacto-non-2-ulopyranosonate <=> Diphosphate + CMP-3-deoxy-D-glycero-D-galacto-non-2-ulopyranosonate (R11441, EC 2.7.7.92). Catalysed by N-acylneuraminate/3-deoxy-D-glycero-D-galacto-nononate cytidylyltransferase: cmasa.
UDP-glucuronate <=> UDP-D-xylose. UDP-glucuronate <=> UDP-D-xylose + CO2 (R01384, EC 4.1.1.35). Catalysed by UDP-glucuronate decarboxylase: uxs1 (120834222).
N-Acetyl-D-glucosamine <=> N-Acetyl-D-glucosamine 6-phosphate. ATP + N-Acetyl-D-glucosamine <=> ADP + N-Acetyl-D-glucosamine 6-phosphate (R01201, EC 2.7.1.59). Catalysed by N-acetylglucosamine kinase: nagk (120822205).
L-Ornithine <=> Putrescine. L-Ornithine <=> Putrescine + CO2 (R00670, EC 4.1.1.17). Catalysed by ornithine decarboxylase: 120827161, odc1 (120832884).
Lc3Cer <=> Paragloboside. UDP-D-galactose + Lc3Cer <=> UDP + Paragloboside (R05977, EC 2.4.1.275, 2.4.1.-). Catalysed by beta-1,4-galactosyltransferase 1: 120811611, b4galt1l; beta-1,4-galactosyltransferase 2: b4galt2; beta-1,4-galactosyltransferase 3: si:dkey-199f5.8, b4galt3; beta-1,4-galactosyltransferase 4: b4galt4 (120822075).
Hexadecanoic acid <=> Palmitoyl-CoA. ATP + Hexadecanoic acid + CoA <=> AMP + Palmitoyl-CoA + Diphosphate (R01280, EC 6.2.1.3). Catalysed by long-chain-fatty-acid---CoA ligase: acsl3b (120816036), 120817905, acsl4a (120818468), acsl5 (120819507), acsl3a (120821648), acsl6 (120822732), acsl1a (120825006), acsl2 (120831056); long-chain-fatty-acid---CoA ligase: acsbg2 (120823695), 120830786, 120830788.
Ubiquinone + NADH + H+ => Ubiquinol + NAD+. Ubiquinone + NADH + H+ + 4 H+ <=> Ubiquinol + NAD+ + 4 H+ (R11945, EC 7.1.1.2). Catalysed by NADH-ubiquinone oxidoreductase chain 4: 120813664; NADH dehydrogenase (ubiquinone) Fe-S protein 1: 120818886, 120834014; NADH dehydrogenase (ubiquinone) Fe-S protein 2: ndufs2 (120821982); NADH dehydrogenase (ubiquinone) Fe-S protein 3: ndufs3 (120810102); NADH dehydrogenase (ubiquinone) Fe-S protein 7: ndufs7 (120824494); NADH dehydrogenase (ubiquinone) Fe-S protein 8: ndufs8b (120817456), ndufs8a (120825484); NADH dehydrogenase (ubiquinone) flavoprotein 1: ndufv1 (120826851); NADH dehydrogenase (ubiquinone) flavoprotein 2: ndufv2 (120815663).
Ubiquinone + Succinate <=> Ubiquinol + Fumarate (R13223, EC 1.3.5.1). Catalysed by succinate dehydrogenase (ubiquinone) flavoprotein subunit: sdha; succinate dehydrogenase (ubiquinone) iron-sulfur subunit: 120828663, sdhb.
D-Ribose 5-phosphate <=> 5-Phospho-alpha-D-ribose 1-diphosphate. ATP + D-Ribose 5-phosphate <=> AMP + 5-Phospho-alpha-D-ribose 1-diphosphate (R01049, EC 2.7.6.1). Catalysed by ribose-phosphate pyrophosphokinase: 120816212, prps1b (120818366).
(Glc)3 (GlcNAc)2 (Man)9 (PP-Dol)1 + Protein asparagine <=> Dolichyl diphosphate + (Glc)3 (GlcNAc)2 (Man)9 (Asn)1. Protein asparagine + G00008 <=> Dolichyl diphosphate + G00009 (R05976, EC 2.4.99.18). Catalysed by dolichyl-diphosphooligosaccharide---protein glycosyltransferase subunit 4: ost4 (120807848); dolichyl-diphosphooligosaccharide---protein glycosyltransferase: 120810931, stt3a (120822766), 120826197; dolichyl-diphosphooligosaccharide---protein glycosyltransferase subunit 1 (ribophorin I): rpn1 (120835446); dolichyl-diphosphooligosaccharide---protein glycosyltransferase subunit 2 (ribophorin II): rpn2 (120835491); dolichyl-diphosphooligosaccharide---protein glycosyltransferase subunit DAD1/OST2: dad1 (120816170); dolichyl-diphosphooligosaccharide---protein glycosyltransferase subunit DDOST/WBP1: ddost (120829325).
ADP + Orthophosphate <=> ATP + H2O. ATP + H2O <=> ADP + Orthophosphate (R00086, EC 3.6.1.15, 3.6.1.5, 3.6.1.-). Catalysed by adenosinetriphosphatase: 120831889; apyrase: entpd3 (120811216), entpd1 (120819180); nucleoside-triphosphatase: ntpcr (120820475).
Malonyl-[acyl-carrier protein] + Hexadecanoyl-[acp] <=> 3-Oxostearoyl-[acp]. Hexadecanoyl-[acp] + Malonyl-[acyl-carrier protein] <=> 3-Oxostearoyl-[acp] + Acyl-carrier protein + CO2 (R07762, EC 2.3.1.179, 2.3.1.199). Catalysed by 3-oxoacyl-[acyl-carrier-protein] synthase II: oxsm; elongation of very long chain fatty acids protein 6: elovl6 (120817804), 120819601, 120820878.
Octanoyl-[acp] <=> Octanoic acid. Octanoyl-[acp] + H2O <=> Acyl-carrier protein + Octanoic acid (R08157, EC 3.1.2.21). Catalysed by medium-chain acyl-[acyl-carrier-protein] hydrolase: olah.
Decanoyl-[acp] <=> Decanoic acid. Decanoyl-[acp] + H2O <=> Acyl-carrier protein + Decanoic acid (R08158, EC 3.1.2.21). Catalysed by medium-chain acyl-[acyl-carrier-protein] hydrolase: olah.
Tetradecanoyl-[acp] <=> Tetradecanoic acid. Tetradecanoyl-[acp] + H2O <=> Acyl-carrier protein + Tetradecanoic acid (R08159, EC 3.1.2.14). Catalysed by fatty acid synthase, animal type: fasn.
Hexadecanoyl-[acp] <=> Hexadecanoic acid. Hexadecanoyl-[acp] + H2O <=> Acyl-carrier protein + Hexadecanoic acid (R01706, EC 2.3.1.85). Catalysed by fatty acid synthase, animal type: fasn.
Hexadecanoic acid <=> Palmitoyl-CoA. Palmitoyl-CoA + H2O <=> CoA + Hexadecanoic acid (R01274, EC 3.1.2.2, 3.1.2.22). Catalysed by acyl-coenzyme A thioesterase 1/2/4: acot20 (120807715), 120809805, 120814427, 120815719, 120815720, 120815721, 120815722, 120815723, 120815724, 120815726, 120815727, 120816355, 120816632, 120816633, 120818895; palmitoyl-protein thioesterase: 120810382, ppt1 (120826590), ppt2b (120826678); acyl-coenzyme A thioesterase 7: acot7 (120829582).
Palmitoyl-CoA + Retinol <=> CoA + Retinyl palmitate (R02367, EC 2.3.1.76). Catalysed by diacylglycerol O-acyltransferase 1: 120810957, 120826363.
Links Retinyl palmitate and Hexadecanoic acid + Retinol. Retinyl palmitate + H2O <=> Retinol + Hexadecanoic acid (R02368, EC 3.1.1.-). Catalysed by patatin-like phospholipase domain-containing protein 4: pnpla4 (120825419).
Retinol <=> Retinal. Retinol + NAD+ <=> Retinal + NADH + H+ (R02124, EC 1.1.1.1, 1.1.1.105). Catalysed by S-(hydroxymethyl)glutathione dehydrogenase / alcohol dehydrogenase: 120817577, 120817579, 120832942, 120832944; all-trans-retinol dehydrogenase (NAD+): 120816204; dehydrogenase/reductase SDR family member 7C: dhrs7cb (120819261), dhrs7ca (120827866).
Retinal <=> beta-Carotene. beta-Carotene + Oxygen <=> 2 Retinal (R00032, EC 1.13.11.63). Catalysed by beta-carotene 15,15'-dioxygenase: bco1 (120811631), bco1l (120814859).
Retinal <=> Retinoate. Retinal + NAD+ + H2O <=> Retinoate + NADH + H+ (R02123, EC 1.2.1.36). Catalysed by retinal dehydrogenase: aldh1a2 (120810508), aldh1a3 (120811078).
Retinoate <=> all-trans-4-Hydroxyretinoic acid. Retinoate + [Reduced NADPH---hemoprotein reductase] + Oxygen <=> all-trans-4-Hydroxyretinoic acid + [Oxidized NADPH---hemoprotein reductase] + H2O (R08392, EC 1.14.14.1, 1.14.14.-). Catalysed by cytochrome P450 family 3 subfamily A: 120820327, 120825021, 120825023, 120825839, 120828825; cytochrome P450 family 26 subfamily A: 120819781; cytochrome P450 family 26 subfamily B: 120823097; cytochrome P450 family 26 subfamily C: 120821061.
Retinal <=> Retinoate. Retinal + Oxygen + H2O <=> Retinoate + Hydrogen peroxide (R02125, EC 1.2.3.1). Catalysed by aldehyde oxidase: aox6 (120825730).
Links Retinol and Retinyl ester. Acyl-CoA + Retinol <=> CoA + Retinyl ester (R02366, EC 2.3.1.76). Catalysed by diacylglycerol O-acyltransferase 1: 120810957, 120826363.
Links Retinyl ester and 11-cis-Retinol. Retinyl ester + H2O <=> 11-cis-Retinol + Fatty acid (R08388, EC 3.1.1.64). Catalysed by retinoid isomerohydrolase / lutein isomerase: rpe65a (120816104), 120823503.
11-cis-Retinol <=> 11-cis-Retinyl palmitate. Palmitoyl-CoA + 11-cis-Retinol <=> CoA + 11-cis-Retinyl palmitate (R08381, EC 2.3.1.76). Catalysed by diacylglycerol O-acyltransferase 1: 120810957, 120826363.
11-cis-Retinol <=> 11-cis-Retinyl palmitate. Palmitoylphosphatidylcholine + 11-cis-Retinol <=> 11-cis-Retinyl palmitate + 2-Acyl-sn-glycero-3-phosphocholine (R08389, EC 2.3.1.135). Catalysed by phosphatidylcholine-retinol O-acyltransferase: 120821314, lrata (120825187).
Retinol <=> Retinal. Retinol + NADP+ <=> Retinal + NADPH + H+ (R08379, EC 1.1.1.300, 1.1.1.-). Catalysed by short-chain dehydrogenase/reductase 3: dhrs3b (120835162); dehydrogenase/reductase SDR family member 4: dhrs4 (101340253); retinol dehydrogenase 8: zgc:109982 (120823840), 120825458, 120827190, rdh8a (120828340); retinol dehydrogenase 10: 120834953; retinol dehydrogenase 12: 120810131, si:ch211-107o10.3 (120810820), 120811541, 120811542, rdh12l (120811951), rdh12 (120832957); retinol dehydrogenase 13: 120819324.
Links Retinol and Retinyl ester. Phosphatidylcholine + Retinol <=> 2-Acyl-sn-glycero-3-phosphocholine + Retinyl ester (R08387, EC 2.3.1.135). Catalysed by phosphatidylcholine-retinol O-acyltransferase: 120821314, lrata.
CoA <=> Acyl-carrier protein. CoA + Apo-[acyl-carrier protein] <=> Adenosine 3',5'-bisphosphate + Acyl-carrier protein (R01625, EC 2.7.8.-). Catalysed by 4'-phosphopantetheinyl transferase: aasdhppt (120824217).
Pantetheine 4'-phosphate <=> Dephospho-CoA. Dephospho-CoA + H2O <=> Pantetheine 4'-phosphate + AMP (R03036, EC 3.6.1.9). Catalysed by ectonucleotide pyrophosphatase/phosphodiesterase family member 1/3: enpp1 (120808179), 120826804.
Acetyl-CoA <=> Malonyl-CoA. Malonyl-CoA <=> Acetyl-CoA + CO2 (R00233, EC 4.1.1.9). Catalysed by malonyl-CoA decarboxylase: mlycd (120809505), 120812502.
Malonyl-CoA <=> Very-long-chain 3-oxoacyl-CoA. Very-long-chain acyl-CoA + Malonyl-CoA <=> Very-long-chain 3-oxoacyl-CoA + CO2 + CoA (R10825, EC 2.3.1.199). Catalysed by elongation of very long chain fatty acids protein 6: elovl6, 120819601, 120820878; elongation of very long chain fatty acids protein 5: elovl5 (120820308); elongation of very long chain fatty acids protein 1: elovl1a (120815750), elovl1b (120824449); elongation of very long chain fatty acids protein 4: elovl4b (120808234), elovl4a (120810898), elovl8a (120816429), 120824450, 120824452; elongation of very long chain fatty acids protein 7: elovl7a (120830338).
Acetoacetyl-CoA <=> Acetoacetate. Succinyl-CoA + Acetoacetate <=> Succinate + Acetoacetyl-CoA (R00410, EC 2.8.3.5). Catalysed by 3-oxoacid CoA-transferase: oxct1a (120830257).
Acetoacetyl-CoA <=> Acetoacetate. ATP + Acetoacetate + CoA <=> AMP + Diphosphate + Acetoacetyl-CoA (R01357, EC 6.2.1.16). Catalysed by acetoacetyl-CoA synthetase: aacs (120830949).
Cholesterol <=> Cholesterol sulfate. Cholesterol + Sulfate <=> Cholesterol sulfate + H2O (R08941, EC 3.1.6.2). Catalysed by steryl-sulfatase: sts (120825392).
